Pathway: Biosynthesis of various plant secondary metabolites - Bordetella pertussis Tohama I
KEGG pathway bpe00999
Organism: Bordetella pertussis Tohama I (Prokaryotes > Bacteria > Betaproteobacteria > Bordetella)
Projected from a reference pathway through KEGG orthologs, so not all of it need apply to this organism.
Class: Metabolism > Biosynthesis of other secondary metabolites

## Reactions
L-Methionine => S-Adenosyl-L-methionine. Orthophosphate + Diphosphate + S-Adenosyl-L-methionine <=> ATP + L-Methionine + H2O (R00177, EC 2.5.1.6). Catalysed by S-adenosylmethionine synthetase: metK (BP3071).
3-Dehydroshikimate => 3,5-Dehydroshikimate. 3-Dehydroshikimate + NADP+ <=> 3,5-Dehydroshikimate + NADPH + H+ (R12885, EC 1.1.1.25). Catalysed by shikimate dehydrogenase: aroE (BP3004).
